Starch and sucrose metabolism in an organism or community that the file does not name
Subsystem of Model Exported from COBRA Toolbox (emilpaulitz/PCM), a genome-scale metabolic model of an organism or community that the file does not name. It holds 49 reactions and 23 genes.

1. sucrose 6-phosphate fructohydrolase
   H2O, water + Sucrose 6-phosphate -> D-Glucose 6-phosphate + D-Fructose  (chloroplast)
   Genes: ATBur_0_5G29310
   Note: Imported from aragem model, gpr from Uniprot

2. D-glucose-6-phosphate aldose-ketose-isomerase, EC 5.3.1.9
   D-Glucose 6-phosphate -> D-Fructose 6-phosphate  (chloroplast)
   Genes: ATBur_0_4G31710

3. UDP-glucose:D-fructose-6-phosphate 2-alpha-D-glucosyltransferase
   UDP-Glucose + D-Fructose 6-phosphate -> Uridine diphosphate + H+, proton + Sucrose 6'-phosphate  (chloroplast)
   Note: Evidence and GPR from Uniprot or BRENDA

4. G1P adenylyltransferase, EC 2.7.7.27
   Adenosine 5-triphosphate + H+, proton + Glucose 1-phosphate -> Diphosphate, Pyrophosphate + ADP-Glucose  (chloroplast)
   Genes: ATBur_0_1G14460 and ATBur_0_2G21300
   KEGG R00948

5. UDPG pyrophosphorylase (reversible), EC 2.7.7.9
   Diphosphate, Pyrophosphate + UDP-Glucose -> Uridine triphosphate + H+, proton + Glucose 1-phosphate  (chloroplast)
   Genes: ATBur_0_3G51180
   KEGG R00289

6. UDPG pyrophosphorylase, EC 2.7.7.9
   Uridine triphosphate + H+, proton + Glucose 1-phosphate -> Diphosphate, Pyrophosphate + UDP-Glucose  (chloroplast)
   Genes: ATBur_0_3G51180
   KEGG R00289

7. UDP-glucose:glycogen 4-alpha-D-glucosyltransferase, EC 2.4.1.242
   UDP-Glucose + Starch, X+1 glucose units -> Uridine diphosphate + H+, proton + Starch, X+2 glucose units  (chloroplast)
   Genes: ATBur_0_1G39160

8. G1P adenylyltransferase, EC 2.7.7.27
   Adenosine 5-triphosphate + H+, proton + Glucose 1-phosphate -> Diphosphate, Pyrophosphate + ADP-Glucose  (chloroplast)
   Genes: ATBur_0_1G14460 and ATBur_0_5G26870
   KEGG R00948

9. ADP-glucose glucose-1-phosphohydrolase
   H2O, water + ADP-Glucose -> Adenosine 5-monophosphate + 2 H+, proton + Glucose 1-phosphate  (chloroplast)
   Genes: ATBur_0_4G19160
   Note: Imported from aragem model, gpr from Uniprot

10. G1P adenylyltransferase, EC 2.7.7.27
   Adenosine 5-triphosphate + H+, proton + Glucose 1-phosphate -> Diphosphate, Pyrophosphate + ADP-Glucose  (chloroplast)
   Genes: ATBur_0_2G21300 and ATBur_0_5G47410
   KEGG R00948

11. starch synthase, EC 2.4.1.21
   H2O, water + ADP-Glucose -> Adenosine 5-diphosphate + H+, proton + Starch, X+1 glucose units  (chloroplast)
   Genes: ATBur_0_3G10200
   KEGG R06049

12. G1P adenylyltransferase, EC 2.7.7.27
   Adenosine 5-triphosphate + H+, proton + Glucose 1-phosphate -> Diphosphate, Pyrophosphate + ADP-Glucose  (chloroplast)
   Genes: ATBur_0_5G26870 and ATBur_0_5G47410
   KEGG R00948

13. starch synthase, EC 2.4.1.21
   H2O, water + ADP-Glucose -> Adenosine 5-diphosphate + H+, proton + Starch, X+1 glucose units  (chloroplast)
   Genes: ATBur_0_5G31090
   KEGG R06049

14. G1P adenylyltransferase, EC 2.7.7.27
   Adenosine 5-triphosphate + H+, proton + Glucose 1-phosphate -> Diphosphate, Pyrophosphate + ADP-Glucose  (chloroplast)
   Genes: ATBur_0_1G14460 and At1g27680
   KEGG R00948

15. starch synthase, EC 2.4.1.21
   ADP-Glucose + Starch, X+1 glucose units -> Adenosine 5-diphosphate + H+, proton + Starch, X+2 glucose units  (chloroplast)
   Genes: ATBur_0_3G10200
   KEGG R06049

16. G1P adenylyltransferase, EC 2.7.7.27
   Adenosine 5-triphosphate + H+, proton + Glucose 1-phosphate -> Diphosphate, Pyrophosphate + ADP-Glucose  (chloroplast)
   Genes: ATBur_0_5G47410 and At1g27680
   KEGG R00948

17. starch synthase, EC 2.4.1.21
   ADP-Glucose + Starch, X+1 glucose units -> Adenosine 5-diphosphate + H+, proton + Starch, X+2 glucose units  (chloroplast)
   Genes: ATBur_0_5G31090
   KEGG R06049

18. ATP:D-fructose 6-phosphotransferase
   Adenosine 5-triphosphate + H+, proton + D-Fructose -> Adenosine 5-diphosphate + D-Fructose 6-phosphate  (chloroplast)
   Genes: ATBur_0_1G59030

19. D-glucose-6-phosphate aldose-ketose-isomerase (reversible), EC 5.3.1.9
   D-Fructose 6-phosphate -> D-Glucose 6-phosphate  (chloroplast)
   Genes: ATBur_0_4G31710

20. alpha-D-glucose 1,6-phosphomutase (reversible), EC 5.4.2.2
   D-Glucose 6-phosphate -> 2 H+, proton + Glucose 1-phosphate  (chloroplast)
   Genes: ATBur_0_5G50720

21. alpha-D-glucose 1,6-phosphomutase, EC 5.4.2.2
   2 H+, proton + Glucose 1-phosphate -> D-Glucose 6-phosphate  (chloroplast)
   Genes: ATBur_0_5G50720

22. Phosphoglucomutase (reversible), EC 5.4.2.2
   Glucose 1-phosphate -> beta-D-glucose 6-phosphate  (chloroplast)
   Genes: ATBur_0_5G50720
   KEGG R08639

23. Phosphoglucomutase, EC 5.4.2.2
   beta-D-glucose 6-phosphate -> Glucose 1-phosphate  (chloroplast)
   Genes: ATBur_0_5G50720
   KEGG R08639

24. 1,4-alpha-D-Glucan:orthophosphate alpha-D-glucosyltransferase (reversible), EC 3.2.1.1, 2.4.1.1
   Glucose 1-phosphate + Starch, X+2 glucose units -> Orthophosphate + Starch, X+3 glucose units  (chloroplast)
   Genes: ATBur_0_1G62230

25. disproportionating enzyme, EC 2.4.1.25
   2 Starch, X+3 glucose units -> Glucose + Starch, X+5 glucose units  (chloroplast)
   Genes: ATBur_0_5G63530
   KEGG R06069

26. amylase, EC 3.2.1.1, 3.2.1.2
   H2O, water + Starch, X+5 glucose units -> Maltose + Starch, X+3 glucose units  (chloroplast)
   Genes: ATBur_0_1G62230 and ATBur_0_3G33130
   KEGG R06159

27. disproportionating enzyme, EC 2.4.1.25
   Maltose + Starch, X+1 glucose units -> Glucose + Starch, X+2 glucose units  (chloroplast)
   Genes: ATBur_0_5G63530
   KEGG R06069

28. disproportionating enzyme, EC 2.4.1.25
   Maltose + Starch, X+2 glucose units -> Glucose + Starch, X+3 glucose units  (chloroplast)
   Genes: ATBur_0_5G63530
   KEGG R06069

29. 1,4-alpha-D-Glucan:orthophosphate alpha-D-glucosyltransferase, EC 3.2.1.1, 2.4.1.1
   Orthophosphate + Starch, X+3 glucose units -> Glucose 1-phosphate + Starch, X+2 glucose units  (chloroplast)
   Genes: ATBur_0_1G62230

30. UDP-glucose:glycogen 4-alpha-D-glucosyltransferase, EC 2.4.1.242
   UDP-Glucose + Starch, X+2 glucose units -> Uridine diphosphate + H+, proton + Starch, X+3 glucose units  (chloroplast)
   Genes: ATBur_0_1G39160

31. NDP-glucose:1,4-alpha-D-glucan 4-alpha-D-glucosyltransferase (reversible), EC 2.4.1.242
   NDP + Starch, X+3 glucose units -> NDP-glucose + Starch, X+2 glucose units  (chloroplast)
   Genes: ATBur_0_1G39160

32. NDP-glucose:1,4-alpha-D-glucan 4-alpha-D-glucosyltransferase, EC 2.4.1.242
   NDP-glucose + Starch, X+1 glucose units -> NDP + Starch, X+2 glucose units  (chloroplast)
   Genes: ATBur_0_1G39160

33. NDP-glucose:1,4-alpha-D-glucan 4-alpha-D-glucosyltransferase (reversible), EC 2.4.1.242
   NDP + Starch, X+2 glucose units -> NDP-glucose + Starch, X+1 glucose units  (chloroplast)
   Genes: ATBur_0_1G39160

34. NDP-glucose:1,4-alpha-D-glucan 4-alpha-D-glucosyltransferase, EC 2.4.1.242
   NDP-glucose + Starch, X+2 glucose units -> NDP + Starch, X+3 glucose units  (chloroplast)
   Genes: ATBur_0_1G39160

35. amylase, EC 3.2.1.1, 3.2.1.2
   H2O, water + Starch, X+3 glucose units -> Maltose + Starch, X+1 glucose units  (chloroplast)
   Genes: ATBur_0_1G62230 and ATBur_0_3G33130
   KEGG R06159

36. amylase, EC 3.2.1.1, 3.2.1.2
   H2O, water + Starch, X+3 glucose units -> Maltose + Starch, X+1 glucose units  (chloroplast)
   Genes: ATBur_0_1G62230 and ATBur_0_4G10590
   KEGG R06159

37. amylase, EC 3.2.1.1, 3.2.1.2
   H2O, water + Starch, X+3 glucose units -> Maltose + Starch, X+1 glucose units  (chloroplast)
   Genes: ATBur_0_1G62230 and At2g32290
   KEGG R06159

38. amylase, EC 3.2.1.1, 3.2.1.2
   H2O, water + Starch, X+3 glucose units -> Maltose + Starch, X+1 glucose units  (chloroplast)
   Genes: ATBur_0_1G62230 and At4g15210
   KEGG R06159

39. amylase, EC 3.2.1.1, 3.2.1.2
   H2O, water + Starch, X+3 glucose units -> Maltose + Starch, X+1 glucose units  (chloroplast)
   Genes: ATBur_0_1G62230 and At4g17090
   KEGG R06159

40. amylase, EC 3.2.1.1, 3.2.1.2
   H2O, water + Starch, X+3 glucose units -> Maltose + Starch, X+1 glucose units  (chloroplast)
   Genes: ATBur_0_1G62230 and At5g18670
   KEGG R06159

41. (starch) phosphorylase, EC 3.2.1.1, 2.4.1.1
   Orthophosphate + Starch, X+2 glucose units -> Glucose 1-phosphate + Starch, X+1 glucose units  (chloroplast)
   Genes: ATBur_0_1G62230 and At3g46970

42. starch synthase, EC 2.4.1.21
   ADP-Glucose + Starch, X+2 glucose units -> Adenosine 5-diphosphate + H+, proton + Starch, X+3 glucose units  (chloroplast)
   Genes: ATBur_0_3G10200
   KEGG R06049

43. starch synthase, EC 2.4.1.21
   ADP-Glucose + Starch, X+2 glucose units -> Adenosine 5-diphosphate + H+, proton + Starch, X+3 glucose units  (chloroplast)
   Genes: ATBur_0_5G31090
   KEGG R06049

44. amylase, EC 3.2.1.1, 3.2.1.2
   H2O, water + Starch, X+5 glucose units -> Maltose + Starch, X+3 glucose units  (chloroplast)
   Genes: ATBur_0_1G62230 and ATBur_0_4G10590
   KEGG R06159

45. amylase, EC 3.2.1.1, 3.2.1.2
   H2O, water + Starch, X+5 glucose units -> Maltose + Starch, X+3 glucose units  (chloroplast)
   Genes: ATBur_0_1G62230 and At2g32290
   KEGG R06159

46. amylase, EC 3.2.1.1, 3.2.1.2
   H2O, water + Starch, X+5 glucose units -> Maltose + Starch, X+3 glucose units  (chloroplast)
   Genes: ATBur_0_1G62230 and At4g15210
   KEGG R06159

47. amylase, EC 3.2.1.1, 3.2.1.2
   H2O, water + Starch, X+5 glucose units -> Maltose + Starch, X+3 glucose units  (chloroplast)
   Genes: ATBur_0_1G62230 and At4g17090
   KEGG R06159

48. amylase, EC 3.2.1.1, 3.2.1.2
   H2O, water + Starch, X+5 glucose units -> Maltose + Starch, X+3 glucose units  (chloroplast)
   Genes: ATBur_0_1G62230 and At5g18670
   KEGG R06159

49. sucrose-6F-phosphate phosphohydrolase
   H2O, water + Sucrose 6'-phosphate -> Orthophosphate + 2 H+, proton + Sucrose  (chloroplast)
   Note: Evidence and GPR from Uniprot or BRENDA